Metabolic pathways - Enterobacter cloacae ECNIH2 (part 7 of 10)
KEGG pathway ecle01100
Organism: Enterobacter cloacae ECNIH2 (Prokaryotes > Bacteria > Enterobacteria > Enterobacter)
Projected from a reference pathway through KEGG orthologs, so not all of it need apply to this organism.

Further reactions
  (3R)-3-Hydroxyoctadecanoyl-[acyl-carrier protein] <=> (2E)-Octadecenoyl-[acp]. (3R)-3-Hydroxyoctadecanoyl-[acyl-carrier protein] <=> (2E)-Octadecenoyl-[acp] + H2O (R07764, EC 2.3.1.-, 4.2.1.-). Catalysed by 3-hydroxyacyl-[acyl-carrier-protein] dehydratase: ECNIH2_05050.
  (2E)-Octadecenoyl-[acp] <=> Octadecanoyl-[acyl-carrier protein]. (2E)-Octadecenoyl-[acp] + NADH + H+ <=> Octadecanoyl-[acyl-carrier protein] + NAD+ (R07765, EC 1.3.1.9). Catalysed by enoyl-[acyl-carrier protein] reductase I: ECNIH2_12385.
  Octanoic acid <=> [Lipoyl-carrier protein E2]-N6-octanoyl-L-lysine. ATP + Octanoic acid + Lipoyl-carrier protein E2 <=> [Lipoyl-carrier protein E2]-N6-octanoyl-L-lysine + AMP + Diphosphate (R12429, EC 6.3.1.20). Catalysed by lipoate---protein ligase: lplA (ECNIH2_04130).
  Retinol <=> Retinal. Retinol + NAD+ <=> Retinal + NADH + H+ (R02124, EC 1.1.1.1). Catalysed by alcohol dehydrogenase: ECNIH2_23115; S-(hydroxymethyl)glutathione dehydrogenase / alcohol dehydrogenase: ECNIH2_11185, ECNIH2_24470; alcohol dehydrogenase, propanol-preferring: adhP (ECNIH2_11835).
  CoA <=> Acyl-carrier protein. CoA + Apo-[acyl-carrier protein] <=> Adenosine 3',5'-bisphosphate + Acyl-carrier protein (R01625, EC 2.7.8.7, 2.7.8.-). Catalysed by holo-[acyl-carrier protein] synthase: acpS (ECNIH2_17090); enterobactin synthetase component D / holo-[acyl-carrier protein] synthase: ECNIH2_06630; 4'-phosphopantetheinyl transferase: ECNIH2_22120.
  Acyl-carrier protein <=> Pantetheine 4'-phosphate. Acyl-carrier protein + H2O <=> Pantetheine 4'-phosphate + Apo-[acyl-carrier protein] (R01623, EC 3.1.4.14). Catalysed by acyl carrier protein phosphodiesterase: ECNIH2_05680.
  Pantetheine 4'-phosphate <=> Dephospho-CoA. Dephospho-CoA + H2O <=> Pantetheine 4'-phosphate + AMP (R03036, EC 3.6.1.9). Catalysed by nucleoside triphosphate diphosphatase: mazG (ECNIH2_18265).
  Acetoacetyl-CoA <=> (S)-3-Hydroxybutanoyl-CoA. (S)-3-Hydroxybutanoyl-CoA + NADP+ <=> Acetoacetyl-CoA + NADPH + H+ (R01976, EC 1.1.1.157). Catalysed by 3-hydroxybutyryl-CoA dehydrogenase: ECNIH2_10950.
  (S)-3-Hydroxybutanoyl-CoA <=> (R)-3-Hydroxybutanoyl-CoA (R03276, EC 5.1.2.3). Catalysed by 3-hydroxyacyl-CoA dehydrogenase / enoyl-CoA hydratase / 3-hydroxybutyryl-CoA epimerase: fadJ; 3-hydroxyacyl-CoA dehydrogenase / enoyl-CoA hydratase / 3-hydroxybutyryl-CoA epimerase / enoyl-CoA isomerase: fadB.
  3-Oxopropanoate <=> beta-Alanine. beta-Alanine + 2-Oxoglutarate <=> 3-Oxopropanoate + L-Glutamate (R00908, EC 2.6.1.19). Catalysed by 4-aminobutyrate aminotransferase: ECNIH2_21950.
  Propanoyl-CoA <=> Propanoyl phosphate. Propanoyl-CoA + Orthophosphate <=> Propanoyl phosphate + CoA (R00921, EC 2.3.1.8). Catalysed by phosphate acetyltransferase: ECNIH2_16060.
  Propanoyl-CoA <=> 2-Methylacetoacetyl-CoA. Propanoyl-CoA + Acetyl-CoA <=> CoA + 2-Methylacetoacetyl-CoA (R00927, EC 2.3.1.16). Catalysed by acetyl-CoA acyltransferase: fadI, fadA.
  2,5-Dichloro-4-oxohex-2-enedioate <=> 2,5-Dichloro-carboxymethylenebut-2-en-4-olide. 2,5-Dichloro-carboxymethylenebut-2-en-4-olide + H2O <=> 2,5-Dichloro-4-oxohex-2-enedioate (R06835, EC 3.1.1.45). Catalysed by carboxymethylenebutenolidase: ECNIH2_01640.
  Fumarate <=> L-Aspartate. L-Aspartate <=> Fumarate + Ammonia (R00490, EC 4.3.1.1). Catalysed by aspartate ammonia-lyase: aspA (ECNIH2_02860).
  L-Glutamate <=> L-Glutamine. L-Glutamine + H2O <=> L-Glutamate + Ammonia (R00256, EC 3.5.1.2, 6.3.5.5). Catalysed by glutaminase: ECNIH2_11410; carbamoyl-phosphate synthase large subunit: carB; carbamoyl-phosphate synthase small subunit: ECNIH2_04355.
  2-Oxoglutaramate <=> 2-Oxoglutarate. 2-Oxoglutaramate + H2O <=> 2-Oxoglutarate + Ammonia (R00269, EC 3.5.1.3). Catalysed by omega-amidase: ECNIH2_05275.
  L-Glutamate <=> D-Glutamate (R00260, EC 5.1.1.3). Catalysed by glutamate racemase: ECNIH2_22830.
  2-Oxoglutarate <=> L-Glutamate. 2 L-Glutamate + NADP+ <=> L-Glutamine + 2-Oxoglutarate + NADPH + H+ (R00114, EC 1.4.1.13). Catalysed by glutamate synthase (NADPH) large chain: gltB; glutamate synthase (NADPH) small chain: ECNIH2_20905.
  L-Glutamate <=> (S)-1-Pyrroline-5-carboxylate. (S)-1-Pyrroline-5-carboxylate + NAD+ + 2 H2O <=> L-Glutamate + NADH + H+ (R00707, EC 1.2.1.88). Catalysed by RHH-type transcriptional regulator, proline utilization regulon repressor / proline dehydrogenase / delta 1-pyrroline-5-carboxylate dehydrogenase: putA.
  2-Hydroxy-3-oxopropanoate <=> 2-Dehydro-3-deoxy-D-glucarate. 2-Hydroxy-3-oxopropanoate + Pyruvate <=> 2-Dehydro-3-deoxy-D-glucarate (R03277, EC 4.1.2.20). Catalysed by 2-dehydro-3-deoxyglucarate aldolase: ECNIH2_20450.
  Glyoxylate <=> Glycolate. Glycolate + NADP+ <=> Glyoxylate + NADPH + H+ (R00465, EC 1.1.1.79). Catalysed by glyoxylate/hydroxypyruvate/2-ketogluconate reductase: ECNIH2_01725; glyoxylate/hydroxypyruvate reductase: ghrA.
  (4R)-4-Hydroxy-2-oxoglutarate <=> L-erythro-4-Hydroxyglutamate. L-erythro-4-Hydroxyglutamate + 2-Oxoglutarate <=> (4R)-4-Hydroxy-2-oxoglutarate + L-Glutamate (R05052, EC 2.6.1.1). Catalysed by aspartate aminotransferase: ECNIH2_08510.
  L-erythro-4-Hydroxyglutamate <=> L-1-Pyrroline-3-hydroxy-5-carboxylate. L-1-Pyrroline-3-hydroxy-5-carboxylate + NAD+ + 2 H2O <=> L-erythro-4-Hydroxyglutamate + NADH + H+ (R04444, EC 1.2.1.88). Catalysed by RHH-type transcriptional regulator, proline utilization regulon repressor / proline dehydrogenase / delta 1-pyrroline-5-carboxylate dehydrogenase: putA.
  L-erythro-4-Hydroxyglutamate <=> L-1-Pyrroline-3-hydroxy-5-carboxylate. L-1-Pyrroline-3-hydroxy-5-carboxylate + NADP+ + 2 H2O <=> L-erythro-4-Hydroxyglutamate + NADPH + H+ (R04445, EC 1.2.1.88). Catalysed by RHH-type transcriptional regulator, proline utilization regulon repressor / proline dehydrogenase / delta 1-pyrroline-5-carboxylate dehydrogenase: putA.
  L-erythro-4-Hydroxyglutamate <=> L-4-Hydroxyglutamate semialdehyde. L-erythro-4-Hydroxyglutamate + NADH + H+ <=> L-4-Hydroxyglutamate semialdehyde + NAD+ + H2O (R05051, EC 1.2.1.88). Catalysed by RHH-type transcriptional regulator, proline utilization regulon repressor / proline dehydrogenase / delta 1-pyrroline-5-carboxylate dehydrogenase: putA.
  Glycolaldehyde <=> Glycolate. Glycolaldehyde + NAD+ + H2O <=> Glycolate + NADH + H+ (R01333, EC 1.2.1.21). Catalysed by lactaldehyde dehydrogenase / glycolaldehyde dehydrogenase: ECNIH2_11100.
  Pyridoxine <=> Pyridoxine phosphate. ATP + Pyridoxine <=> ADP + Pyridoxine phosphate (R01909, EC 2.7.1.35). Catalysed by pyridoxine kinase: ECNIH2_10275, pdxK (ECNIH2_16470).
  Glycine <=> L-2-Amino-3-oxobutanoic acid. Acetyl-CoA + Glycine <=> CoA + L-2-Amino-3-oxobutanoic acid (R00371, EC 2.3.1.29). Catalysed by glycine C-acetyltransferase: ECNIH2_01350.
  Glycine <=> L-Threonine. L-Threonine <=> Glycine + Acetaldehyde (R00751, EC 4.1.2.48). Catalysed by threonine aldolase: ECNIH2_08235.
  L-Threonine <=> L-2-Amino-3-oxobutanoic acid. L-Threonine + NAD+ <=> L-2-Amino-3-oxobutanoic acid + NADH + H+ (R01465, EC 1.1.1.103). Catalysed by threonine 3-dehydrogenase: tdh (ECNIH2_01355).
  Ammonia <=> Hydroxylamine. Ammonia + NAD+ + H2O <=> Hydroxylamine + NADH + H+ (R00143, EC 1.7.99.1). Catalysed by hydroxylamine reductase: ECNIH2_08260.
  Ammonia <=> Carbamoyl phosphate. ATP + Ammonia + HCO3- <=> ADP + Carbamoyl phosphate + H2O (R00150, EC 2.7.2.2). Catalysed by carbamate kinase: ECNIH2_03510, ECNIH2_17705.
  Pyruvate <=> (S)-Lactate. (S)-Lactate + 2 Ferricytochrome c <=> Pyruvate + 2 Ferrocytochrome c + 2 H+ (R00196, EC 1.1.2.3). Catalysed by L-lactate dehydrogenase (cytochrome): lldD (ECNIH2_22730).
  Acetate <=> Acetyl adenylate. ATP + Acetate <=> Diphosphate + Acetyl adenylate (R00316, EC 6.2.1.1). Catalysed by acetyl-CoA synthetase: ECNIH2_02585.
  Acetyl adenylate <=> Acetyl-CoA. Acetyl adenylate + CoA <=> AMP + Acetyl-CoA (R00236, EC 6.2.1.1). Catalysed by acetyl-CoA synthetase: ECNIH2_02585.
  Acetaldehyde <=> Acetate. Acetaldehyde + NADP+ + H2O <=> Acetate + NADPH + H+ (R00711, EC 1.2.1.-). Catalysed by aldehyde dehydrogenase: ECNIH2_22650.
  Methylphosphonate <=> alpha-D-Ribose 1-methylphosphonate 5-triphosphate. ATP + Methylphosphonate <=> alpha-D-Ribose 1-methylphosphonate 5-triphosphate + Adenine (R10185, EC 2.7.8.37). Catalysed by alpha-D-ribose 1-methylphosphonate 5-triphosphate synthase subunit PhnL: ECNIH2_02715; alpha-D-ribose 1-methylphosphonate 5-triphosphate synthase subunit PhnI: ECNIH2_02730; alpha-D-ribose 1-methylphosphonate 5-triphosphate synthase subunit PhnH: phnH (ECNIH2_02735); alpha-D-ribose 1-methylphosphonate 5-triphosphate synthase subunit PhnG: ECNIH2_02740.
  alpha-D-Ribose 1-methylphosphonate 5-triphosphate <=> alpha-D-Ribose 1-methylphosphonate 5-phosphate. alpha-D-Ribose 1-methylphosphonate 5-triphosphate + H2O <=> alpha-D-Ribose 1-methylphosphonate 5-phosphate + Diphosphate (R10186, EC 3.6.1.63). Catalysed by alpha-D-ribose 1-methylphosphonate 5-triphosphate diphosphatase: ECNIH2_02710.
  alpha-D-Ribose 1-methylphosphonate 5-phosphate <=> alpha-D-Ribose 1,2-cyclic phosphate 5-phosphate. alpha-D-Ribose 1-methylphosphonate 5-phosphate + S-Adenosyl-L-methionine + Reduced acceptor <=> alpha-D-Ribose 1,2-cyclic phosphate 5-phosphate + Methane + L-Methionine + 5'-Deoxyadenosine + Acceptor (R10204, EC 4.7.1.1). Catalysed by alpha-D-ribose 1-methylphosphonate 5-phosphate C-P lyase: ECNIH2_02725.
  alpha-D-Ribose 1,2-cyclic phosphate 5-phosphate <=> D-Ribose 1,5-bisphosphate. alpha-D-Ribose 1,2-cyclic phosphate 5-phosphate + H2O <=> D-Ribose 1,5-bisphosphate (R10205, EC 3.1.4.55). Catalysed by phosphoribosyl 1,2-cyclic phosphate phosphodiesterase: phnP (ECNIH2_02695).
  D-Ribose 1,5-bisphosphate <=> 5-Phospho-alpha-D-ribose 1-diphosphate. D-Ribose 1,5-bisphosphate + ATP <=> 5-Phospho-alpha-D-ribose 1-diphosphate + ADP (R06836, EC 2.7.4.23). Catalysed by ribose 1,5-bisphosphokinase: ECNIH2_02705.
  Methylglyoxal <=> Pyruvate. Methylglyoxal + NAD+ + H2O <=> Pyruvate + NADH + H+ (R00203, EC 1.2.1.22). Catalysed by lactaldehyde dehydrogenase / glycolaldehyde dehydrogenase: ECNIH2_11100.
  Acetyl phosphate <=> Acetate. Acetyl phosphate + H2O <=> Acetate + Orthophosphate (R00317, EC 3.6.1.7). Catalysed by acylphosphatase: ECNIH2_08675.
  Pyruvate <=> Acetyl-CoA. Acetyl-CoA + Formate <=> CoA + Pyruvate (R00212, EC 2.3.1.54). Catalysed by formate C-acetyltransferase: ECNIH2_08390, ECNIH2_20415.
  Pyruvate <=> (R)-Lactate. (R)-Lactate + NAD+ <=> Pyruvate + NADH + H+ (R00704, EC 1.1.1.28). Catalysed by D-lactate dehydrogenase (quinone): ECNIH2_15495; D-lactate dehydrogenase: ECNIH2_10850.
  Pyruvate <=> L-Cysteine. L-Cysteine + H2O <=> Hydrogen sulfide + Pyruvate + Ammonia (R00782, EC 4.4.1.1, 4.4.1.13). Catalysed by cystathionine gamma-lyase: ECNIH2_10025; cysteine-S-conjugate beta-lyase: ECNIH2_19425; cysteine-S-conjugate beta-lyase: ECNIH2_10345, ECNIH2_20515.
  L-Cystine <=> Thiocysteine. L-Cystine + H2O <=> Pyruvate + Ammonia + Thiocysteine (R02408, EC 4.4.1.1, 4.4.1.13). Catalysed by cystathionine gamma-lyase: ECNIH2_10025; cysteine-S-conjugate beta-lyase: ECNIH2_19425; cysteine-S-conjugate beta-lyase: ECNIH2_10345, ECNIH2_20515.
  L-Cysteate <=> 3-Sulfopyruvate. L-Cysteate + 2-Oxoglutarate <=> 3-Sulfopyruvate + L-Glutamate (R02433, EC 2.6.1.1). Catalysed by aspartate aminotransferase: ECNIH2_08510.
  D-Alanine <=> D-Alanyl-D-alanine. ATP + 2 D-Alanine <=> ADP + Orthophosphate + D-Alanyl-D-alanine (R01150, EC 6.3.2.4). Catalysed by D-alanine-D-alanine ligase: ddl (ECNIH2_04595), ECNIH2_05560.
  Pyruvate <=> Mercaptopyruvate. Mercaptopyruvate + Thioredoxin <=> Hydrogen sulfide + Pyruvate + Thioredoxin disulfide (R03105, EC 2.8.1.2). Catalysed by thiosulfate/3-mercaptopyruvate sulfurtransferase: sseA (ECNIH2_16925).
  L-Cysteine <=> D-Cysteine (R00903, EC 5.1.1.10). Catalysed by amino-acid racemase: ECNIH2_18545.
  D-Cysteine <=> Pyruvate. D-Cysteine + H2O <=> Hydrogen sulfide + Ammonia + Pyruvate (R01874, EC 4.4.1.15). Catalysed by D-cysteine desulfhydrase: ECNIH2_14140.
  Pyruvate <=> Acetate. Pyruvate + Ubiquinone + H2O <=> Acetate + Ubiquinol + CO2 (R03145, EC 1.2.5.1). Catalysed by pyruvate dehydrogenase (quinone): ECNIH2_08240.
  3-Sulfinylpyruvate <=> 3-Sulfino-L-alanine. 3-Sulfino-L-alanine + 2-Oxoglutarate <=> 3-Sulfinylpyruvate + L-Glutamate (R02619, EC 2.6.1.1). Catalysed by aspartate aminotransferase: ECNIH2_08510.
  L-Cysteine + [Enzyme]-cysteine <=> [Enzyme]-S-sulfanylcysteine. [Enzyme]-cysteine + L-Cysteine <=> [Enzyme]-S-sulfanylcysteine + L-Alanine (R07460, EC 2.8.1.7). Catalysed by cysteine desulfurase: ECNIH2_16975.
  Pyruvate <=> (R)-Lactate. (R)-Lactate + Quinone <=> Pyruvate + Hydroquinone (R11591, EC 1.1.5.12). Catalysed by D-lactate dehydrogenase (quinone): ECNIH2_15495.
  Mercaptopyruvate <=> L-Cysteine. L-Cysteine + 2-Oxoglutarate <=> Mercaptopyruvate + Glutamate (R00896, EC 2.6.1.1). Catalysed by aspartate aminotransferase: ECNIH2_08510.
  Methylglyoxal <=> Hydroxyacetone. Methylglyoxal + NADPH + H+ <=> Hydroxyacetone + NADP+ (R02528, EC 1.1.1.-). Catalysed by NADP-dependent alcohol dehydrogenase: ECNIH2_11510, ECNIH2_11550, ECNIH2_19440, ECNIH2_26035.
  Phosphoenolpyruvate <=> Pyruvate. Nucleoside triphosphate + Pyruvate <=> NDP + Phosphoenolpyruvate (R02320, EC 2.7.1.40). Catalysed by pyruvate kinase: ECNIH2_10020, ECNIH2_13445.
  Oxaloacetate <=> L-Aspartate. L-Aspartate + H2O + Oxygen <=> Oxaloacetate + Ammonia + Hydrogen peroxide (R00357, EC 1.4.3.16). Catalysed by L-aspartate oxidase: ECNIH2_17285.
  2-Oxoglutarate <=> Succinyl-CoA. 2-Oxoglutarate + CoA + NAD+ <=> Succinyl-CoA + CO2 + NADH + H+ (R08549, EC 1.2.1.105). Catalysed by 2-oxoglutarate dehydrogenase E1 component: ECNIH2_07305; dihydrolipoyl dehydrogenase: ECNIH2_04715; 2-oxoglutarate dehydrogenase E2 component (dihydrolipoamide succinyltransferase): ECNIH2_07310.
  D-Glutamate <=> D-Glutamine. D-Glutamine + H2O <=> D-Glutamate + Ammonia (R01579, EC 3.5.1.2). Catalysed by glutaminase: ECNIH2_11410.
  L-Glutamine <=> D-Glutamine (R00579, EC 5.1.1.10). Catalysed by amino-acid racemase: ECNIH2_18545.
  Succinate semialdehyde <=> 2,4-Dihydroxyhept-2-enedioate. Succinate semialdehyde + Pyruvate <=> 2,4-Dihydroxyhept-2-enedioate (R01647, EC 4.1.2.52). Catalysed by 4-hydroxy-2-oxoheptanedioate aldolase: ECNIH2_03915.
  4-Hydroxybutanoic acid <=> Succinate semialdehyde. 4-Hydroxybutanoic acid + NAD+ <=> Succinate semialdehyde + NADH + H+ (R01644, EC 1.1.1.61). Catalysed by 4-hydroxybutyrate dehydrogenase / sulfolactaldehyde 3-reductase: ECNIH2_23255.
  2-Methylprop-2-enoyl-CoA <=> (S)-3-Hydroxyisobutyryl-CoA. 2-Methylprop-2-enoyl-CoA + H2O <=> (S)-3-Hydroxyisobutyryl-CoA (R04224, EC 4.2.1.17). Catalysed by enoyl-CoA hydratase: ECNIH2_10940; 3-hydroxyacyl-CoA dehydrogenase / enoyl-CoA hydratase / 3-hydroxybutyryl-CoA epimerase: fadJ; 3-hydroxyacyl-CoA dehydrogenase / enoyl-CoA hydratase / 3-hydroxybutyryl-CoA epimerase / enoyl-CoA isomerase: fadB.
  (9Z,12Z,15Z)-Octadecatrienoic acid <=> Phosphatidylcholine. Phosphatidylcholine + H2O <=> 1-Acyl-sn-glycero-3-phosphocholine + (9Z,12Z,15Z)-Octadecatrienoic acid (R07859, EC 3.1.1.4). Catalysed by phospholipase A1/A2: ECNIH2_01595.
  (9Z,12Z,15Z)-Octadecatrienoic acid <=> Phosphatidylcholine. Phosphatidylcholine + H2O <=> 2-Acyl-sn-glycero-3-phosphocholine + (9Z,12Z,15Z)-Octadecatrienoic acid (R07860, EC 3.1.1.32). Catalysed by phospholipase A1/A2: ECNIH2_01595; cGAMP-activated phospholipase: ECNIH2_19300.
  D-Phenylalanine <=> Phenylpyruvate. D-Phenylalanine + H2O + Quinone <=> Phenylpyruvate + Ammonia + Hydroquinone (R01374, EC 1.4.5.1). Catalysed by D-amino-acid dehydrogenase: ECNIH2_13145.
  Phenylacetic acid <=> Phenylacetaldehyde. Phenylacetaldehyde + NAD+ + H2O <=> Phenylacetic acid + NADH + H+ (R02536, EC 1.2.1.39). Catalysed by phenylacetaldehyde dehydrogenase: ECNIH2_10875.
  L-Phenylalanine <=> N-Acetyl-L-phenylalanine. Acetyl-CoA + L-Phenylalanine <=> CoA + N-Acetyl-L-phenylalanine (R00693, EC 2.3.1.53). Catalysed by L-phenylalanine/L-methionine N-acetyltransferase: ECNIH2_21870.
  L-Phenylalanine <=> 2-Phenylacetamide. L-Phenylalanine + Oxygen <=> 2-Phenylacetamide + CO2 (R00698, EC 1.11.1.21). Catalysed by catalase-peroxidase: ECNIH2_22900.
  4-Hydroxyphenylacetaldehyde <=> 4-Hydroxyphenylacetate. 4-Hydroxyphenylacetaldehyde + NAD+ + H2O <=> 4-Hydroxyphenylacetate + NADH + H+ (R02695, EC 1.2.1.39). Catalysed by phenylacetaldehyde dehydrogenase: ECNIH2_10875.
  4-Hydroxyphenylacetate <=> 3,4-Dihydroxyphenylacetate. 4-Hydroxyphenylacetate + Oxygen + NADH + H+ <=> 3,4-Dihydroxyphenylacetate + NAD+ + H2O (R02698, EC 1.14.14.9). Catalysed by 4-hydroxyphenylacetate 3-monooxygenase: ECNIH2_03900; flavin reductase (NADH): hpaC.
  Mandelonitrile <=> Prunasin. Prunasin + H2O <=> Mandelonitrile + D-Glucose (R02558, EC 3.2.1.21). Catalysed by beta-glucosidase: ECNIH2_15490.
  Prunasin <=> Amygdalin. Prunasin + D-Glucose <=> Amygdalin + H2O (R02985, EC 3.2.1.21). Catalysed by beta-glucosidase: ECNIH2_15490.
  Quercetin <=> Isoquercitrin. Isoquercitrin + H2O <=> Quercetin + beta-D-Glucose (R13065, EC 3.2.1.21). Catalysed by beta-glucosidase: ECNIH2_15490.
  4-Coumaryl alcohol <=> p-Hydroxyphenyl lignin (R04007, EC 1.11.1.21). Catalysed by catalase-peroxidase: ECNIH2_22900.
  Coniferyl alcohol <=> Guaiacyl lignin (R02596, EC 1.11.1.21). Catalysed by catalase-peroxidase: ECNIH2_22900.
  Sinapyl alcohol <=> Syringyl lignin (R03919, EC 1.11.1.21). Catalysed by catalase-peroxidase: ECNIH2_22900.
  Itaconate <=> Itaconyl-CoA. ATP + Itaconate + CoA <=> ADP + Orthophosphate + Itaconyl-CoA (R02404, EC 6.2.1.5). Catalysed by succinyl-CoA synthetase alpha subunit: ECNIH2_07320; succinyl-CoA synthetase beta subunit: sucC.
  Glycerone phosphate <=> Methylglyoxal. Glycerone phosphate <=> Methylglyoxal + Orthophosphate (R01016, EC 4.2.3.3). Catalysed by methylglyoxal synthase: mgsA (ECNIH2_08645).
  D-Ribulose 5-phosphate <=> D-Ribulose. ATP + D-Ribulose <=> ADP + D-Ribulose 5-phosphate (R01526, EC 2.7.1.16, 2.7.1.47). Catalysed by L-ribulokinase: ECNIH2_04450; D-ribulokinase: ECNIH2_05830, ECNIH2_15345.
  D-Ribulose <=> Ribitol. Ribitol + NAD+ <=> D-Ribulose + NADH + H+ (R01895, EC 1.1.1.56). Catalysed by ribitol 2-dehydrogenase: ECNIH2_15340.
  GTP <=> GMP. GTP + H2O <=> GMP + Diphosphate (R00426, EC 3.6.1.9). Catalysed by nucleoside triphosphate diphosphatase: mazG.
  GTP <=> Guanosine 3'-diphosphate 5'-triphosphate. ATP + GTP <=> AMP + Guanosine 3'-diphosphate 5'-triphosphate (R00429, EC 2.7.6.5). Catalysed by GTP pyrophosphokinase: relA (ECNIH2_18270); GTP diphosphokinase / guanosine-3',5'-bis(diphosphate) 3'-diphosphatase: ECNIH2_01175.
  Guanosine 3'-diphosphate 5'-triphosphate <=> Guanosine 3',5'-bis(diphosphate). Guanosine 3'-diphosphate 5'-triphosphate + H2O <=> Guanosine 3',5'-bis(diphosphate) + Orthophosphate (R03409, EC 3.6.1.11, 3.6.1.40). Catalysed by exopolyphosphatase / guanosine-5'-triphosphate,3'-diphosphate pyrophosphatase: ECNIH2_01425, ECNIH2_16735.
  Guanosine 3',5'-bis(diphosphate) <=> GDP. Guanosine 3',5'-bis(diphosphate) + H2O <=> GDP + Diphosphate (R00336, EC 3.1.7.2). Catalysed by GTP diphosphokinase / guanosine-3',5'-bis(diphosphate) 3'-diphosphatase: ECNIH2_01175.
  GDP <=> GTP. GTP + Pyruvate <=> GDP + Phosphoenolpyruvate (R00430, EC 2.7.1.40). Catalysed by pyruvate kinase: ECNIH2_10020, ECNIH2_13445.
  GTP <=> 3',5'-Cyclic GMP. GTP <=> 3',5'-Cyclic GMP + Diphosphate (R00434, EC 4.6.1.1). Catalysed by adenylate cyclase, class 1: cyaA (ECNIH2_01545).
  GMP <=> Guanosine. ATP + Guanosine <=> ADP + GMP (R01228, EC 2.7.1.73). Catalysed by inosine kinase: ECNIH2_06165.
  Guanine <=> GMP. GMP + Diphosphate <=> Guanine + 5-Phospho-alpha-D-ribose 1-diphosphate (R01229, EC 2.4.2.22, 2.4.2.8). Catalysed by hypoxanthine phosphoribosyltransferase: ECNIH2_04770; xanthine phosphoribosyltransferase: ECNIH2_05345.
  Xanthine <=> Xanthosine 5'-phosphate. Xanthosine 5'-phosphate + Diphosphate <=> Xanthine + 5-Phospho-alpha-D-ribose 1-diphosphate (R02142, EC 2.4.2.22, 2.4.2.8). Catalysed by hypoxanthine phosphoribosyltransferase: ECNIH2_04770; xanthine phosphoribosyltransferase: ECNIH2_05345.
  Xanthosine 5'-phosphate <=> Xanthosine. Xanthosine 5'-phosphate + H2O <=> Xanthosine + Orthophosphate (R02719, EC 3.1.3.5). Catalysed by 5'-nucleotidase: ECNIH2_07130; 5'/3'-nucleotidase: surE; 5'-nucleotidase / UDP-sugar diphosphatase: ushA.
  Xanthosine <=> Xanthine. Xanthosine + Orthophosphate <=> Xanthine + alpha-D-Ribose 1-phosphate (R02297, EC 2.4.2.1). Catalysed by purine-nucleoside phosphorylase: deoD; purine/pyrimidine-nucleoside phosphorylase: ECNIH2_05615.
  dGTP <=> dGMP. dGTP + H2O <=> dGMP + Diphosphate (R01855, EC 3.6.1.-). Catalysed by XTP/dITP diphosphohydrolase: ECNIH2_19100.
  dGTP <=> Deoxyguanosine. dGTP + H2O <=> Deoxyguanosine + Triphosphate (R01856, EC 3.1.5.1). Catalysed by dGTPase: dgt (ECNIH2_04960).
  Deoxyguanosine <=> dGMP. dGMP + H2O <=> Deoxyguanosine + Orthophosphate (R01968, EC 3.1.3.5, 3.1.3.89). Catalysed by 5'-nucleotidase: ECNIH2_07130; 5'/3'-nucleotidase: surE; 5'-nucleotidase: ECNIH2_02220; 5'-deoxynucleotidase: ECNIH2_16030; 5'-nucleotidase / UDP-sugar diphosphatase: ushA.
  Deoxyguanosine <=> Guanine. Deoxyguanosine + Orthophosphate <=> Guanine + 2-Deoxy-D-ribose 1-phosphate (R01969, EC 2.4.2.1). Catalysed by purine-nucleoside phosphorylase: deoD.
  GTP <=> dGTP. GTP + Formate <=> dGTP + CO2 + H2O (R11633, EC 1.1.98.6). Catalysed by ribonucleoside-triphosphate reductase (formate): ECNIH2_03425.
  Dihydrofolate <=> Folate. Dihydrofolate + NAD+ <=> Folate + NADH + H+ (R02235, EC 1.5.1.3). Catalysed by dihydrofolate reductase: folA; dihydrofolate reductase (trimethoprim resistance protein): ECNIH2_23760.
  Folate <=> Tetrahydrofolate. Tetrahydrofolate + 2 NAD+ <=> Folate + 2 NADH + 2 H+ (R00937, EC 1.5.1.3). Catalysed by dihydrofolate reductase: folA; dihydrofolate reductase (trimethoprim resistance protein): ECNIH2_23760.
  Tetrahydrofolate <=> 10-Formyltetrahydrofolate. 10-Formyltetrahydrofolate + H2O <=> Formate + Tetrahydrofolate (R00944, EC 3.5.1.10). Catalysed by formyltetrahydrofolate deformylase: ECNIH2_12760.
  Folinic acid <=> 5,10-Methenyltetrahydrofolate. ATP + Folinic acid + H+ <=> ADP + Orthophosphate + 5,10-Methenyltetrahydrofolate (R02301, EC 6.3.3.2). Catalysed by 5-formyltetrahydrofolate cyclo-ligase: ECNIH2_18885.
  Tetrahydrofolate <=> 10-Formyltetrahydrofolate. L-Methionyl-tRNA + 10-Formyltetrahydrofolate <=> Tetrahydrofolate + N-Formylmethionyl-tRNA (R03940, EC 2.1.2.9). Catalysed by methionyl-tRNA formyltransferase: fmt (ECNIH2_21235).
  Tetrahydrofolate <=> 5,10-Methenyltetrahydrofolate. 5'-Phosphoribosylglycinamide + 5,10-Methenyltetrahydrofolate + H2O <=> 5'-Phosphoribosyl-N-formylglycinamide + Tetrahydrofolate (R04326, EC 2.1.2.2). Catalysed by phosphoribosylglycinamide formyltransferase 1: purN.
  Folate <=> Tetrahydrofolate. Tetrahydrofolate + 2 NADP+ <=> Folate + 2 NADPH + 2 H+ (R00940, EC 1.5.1.3). Catalysed by dihydrofolate reductase: folA; dihydrofolate reductase (trimethoprim resistance protein): ECNIH2_23760.
  Dihydrofolate <=> Folate. Dihydrofolate + NADP+ <=> Folate + NADPH + H+ (R02236, EC 1.5.1.3). Catalysed by dihydrofolate reductase: folA; dihydrofolate reductase (trimethoprim resistance protein): ECNIH2_23760.
  Thiosulfate <=> Sulfite. Thiosulfate + Cyanide ion <=> Sulfite + Thiocyanate (R01931, EC 2.8.1.1). Catalysed by thiosulfate/3-mercaptopyruvate sulfurtransferase: sseA; thiosulfate sulfurtransferase: glpE (ECNIH2_21800).
  P1,P4-Bis(5'-adenosyl)tetraphosphate <=> ADP. P1,P4-Bis(5'-adenosyl)tetraphosphate + H2O <=> 2 ADP (R00125, EC 3.6.1.41). Catalysed by bis(5'-nucleosyl)-tetraphosphatase (symmetrical): apaH (ECNIH2_04390).
  AMP <=> Adenine. AMP + H2O <=> Adenine + D-Ribose 5-phosphate (R00182, EC 3.2.2.4). Catalysed by AMP nucleosidase: ECNIH2_14920; pyrimidine/purine-5'-nucleotide nucleosidase: ECNIH2_18330.
  Adenosine <=> Adenine. Adenosine + Orthophosphate <=> Adenine + alpha-D-Ribose 1-phosphate (R01561, EC 2.4.2.1). Catalysed by purine-nucleoside phosphorylase: deoD; purine-nucleoside/S-methyl-5'-thioadenosine phosphorylase / adenosine deaminase: ECNIH2_17375; purine/pyrimidine-nucleoside phosphorylase: ECNIH2_05615.
  AMP <=> Adenine. AMP + Diphosphate <=> Adenine + 5-Phospho-alpha-D-ribose 1-diphosphate (R00190, EC 2.4.2.7). Catalysed by adenine phosphoribosyltransferase: ECNIH2_06130.
  ATP <=> AMP. ATP + H2O <=> AMP + Diphosphate (R00087, EC 3.6.1.9). Catalysed by nucleoside triphosphate diphosphatase: mazG.
  ATP <=> 3',5'-Cyclic AMP. ATP <=> 3',5'-Cyclic AMP + Diphosphate (R00089, EC 4.6.1.1). Catalysed by adenylate cyclase, class 1: cyaA.
  3',5'-Cyclic AMP <=> AMP. 3',5'-Cyclic AMP + H2O <=> AMP (R00191, EC 3.1.4.53). Catalysed by 3',5'-cyclic-AMP phosphodiesterase: ECNIH2_19800.
  dATP <=> dADP. dATP + Pyruvate <=> dADP + Phosphoenolpyruvate (R01138, EC 2.7.1.40). Catalysed by pyruvate kinase: ECNIH2_10020, ECNIH2_13445.
  dADP <=> dAMP. ATP + dAMP <=> ADP + dADP (R01547, EC 2.7.4.3). Catalysed by adenylate kinase: adk.
  dAMP <=> Deoxyadenosine. dAMP + H2O <=> Deoxyadenosine + Orthophosphate (R02088, EC 3.1.3.5, 3.1.3.89). Catalysed by 5'-nucleotidase: ECNIH2_07130; 5'/3'-nucleotidase: surE; 5'-nucleotidase: ECNIH2_02220; 5'-deoxynucleotidase: ECNIH2_16030; 5'-nucleotidase / UDP-sugar diphosphatase: ushA.
  Deoxyadenosine <=> Deoxyinosine. Deoxyadenosine + H2O <=> Deoxyinosine + Ammonia (R02556, EC 3.5.4.4). Catalysed by adenosine deaminase: ECNIH2_10340.
  Deoxyadenosine <=> Adenine. Deoxyadenosine + Orthophosphate <=> Adenine + 2-Deoxy-D-ribose 1-phosphate (R02557, EC 2.4.2.1). Catalysed by purine-nucleoside phosphorylase: deoD.
  ATP <=> dATP. ATP + Formate <=> dATP + CO2 + H2O (R11634, EC 1.1.98.6). Catalysed by ribonucleoside-triphosphate reductase (formate): ECNIH2_03425.
  Methanesulfonic acid <=> Sulfite. Methanesulfonic acid + Reduced FMN + Oxygen <=> FMN + Sulfite + H2O + Formaldehyde (R10206, EC 1.14.14.34, 1.14.14.5). Catalysed by FMN reductase: ECNIH2_08555; alkanesulfonate monooxygenase: ECNIH2_08545.
  Dimethyl sulfide <=> Dimethyl sulfoxide. Dimethyl sulfide + Menaquinone + H2O <=> Dimethyl sulfoxide + Menaquinol (R09501, EC 1.8.5.3). Catalysed by anaerobic dimethyl sulfoxide reductase subunit A: ECNIH2_08360; anaerobic dimethyl sulfoxide reductase subunit B: ECNIH2_08365, ECNIH2_10695; anaerobic dimethyl sulfoxide reductase subunit C: ECNIH2_08370.
  L-Methionine <=> L-Methionine S-oxide. L-Methionine + Thioredoxin disulfide + H2O <=> L-Methionine S-oxide + Thioredoxin (R02025, EC 1.8.4.14). Catalysed by L-methionine (R)-S-oxide reductase: ECNIH2_13340.
  Cob(I)yrinate a,c diamide <=> Adenosyl cobyrinate a,c diamide. Cob(I)yrinate a,c diamide + ATP <=> Adenosyl cobyrinate a,c diamide + Triphosphate (R05220, EC 2.5.1.17). Catalysed by cob(I)alamin adenosyltransferase: ECNIH2_12490.
  1-(5'-Phosphoribosyl)-5-amino-4-imidazolecarboxamide <=> 5-Amino-4-imidazolecarboxyamide. 1-(5'-Phosphoribosyl)-5-amino-4-imidazolecarboxamide + Diphosphate <=> 5-Amino-4-imidazolecarboxyamide + 5-Phospho-alpha-D-ribose 1-diphosphate (R04378, EC 2.4.2.7). Catalysed by adenine phosphoribosyltransferase: ECNIH2_06130.
  IMP <=> Inosine. ATP + Inosine <=> ADP + IMP (R01131, EC 2.7.1.73). Catalysed by inosine kinase: ECNIH2_06165.
  Hypoxanthine <=> Deoxyinosine. Deoxyinosine + Orthophosphate <=> Hypoxanthine + 2-Deoxy-D-ribose 1-phosphate (R02748, EC 2.4.2.1). Catalysed by purine-nucleoside phosphorylase: deoD.
